Lysine metabolism in an organism or community that the file does not name
Subsystem of Leaf41 (apachecolab/GEM-Generation-Pipeline), a genome-scale metabolic model of an organism or community that the file does not name. It holds 12 reactions and 13 genes.

reaction | equation | compartment | EC | gene rule | PMID
2 aminoadipate transaminase | 2 Oxoadipate + L-Glutamate <=> L 2 Aminoadipate + 2-Oxoglutarate | cytosol | 2.6.1.39 | WP_056849670.1 | -
E N-acetyl-L,L-diaminopimelate aminotransferase | L-Glutamate + N-Acetyl-L-2-amino-6-oxopimelate <=> 2-Oxoglutarate + N6-Acetyl-LL-2,6-diaminoheptanedioate | cytosol | 2.6.1.- | WP_056851852.1 | -
N-acetyl-L,L-diaminopimelate deacetylase | H_2O + N6-Acetyl-LL-2,6-diaminoheptanedioate <=> LL-2,6-Diaminoheptanedioate + Acetate | cytosol | 3.5.1.47 | WP_056848366.1 | -
Diaminopimelate epimerase | LL-2,6-Diaminoheptanedioate <=> Meso-2,6-Diaminoheptanedioate | cytosol | 5.1.1.7 | WP_056848305.1 | -
Diaminopimelate decarboxylase | Meso-2,6-Diaminoheptanedioate + H+ => CO_2 + L-Lysine | cytosol | 4.1.1.20 | WP_056848974.1 or WP_056850254.1 | -
Lysine decarboxylase | H+ + L-Lysine => 1,5-Diaminopentane + CO_2 | cytosol | 4.1.1.18 | WP_029289075.1 | -
Dihydrodipicolinate synthase | L-Aspartate 4-semialdehyde + Pyruvate => 2,3-Dihydrodipicolinate + 2 H_2O + H+ | cytosol | - | WP_056849191.1 or WP_056851708.1 | -
Dihydrodipicolinate reductase (NADH) reversible | 2,3-Dihydrodipicolinate + H+ + NADH => NAD+ + 2,3,4,5-Tetrahydrodipicolinate | cytosol | 1.3.1.26 | WP_056848691.1 | -
Dihydrodipicolinate reductase (NADPH) | 2,3-Dihydrodipicolinate + H+ + NADPH => NADP+ + 2,3,4,5-Tetrahydrodipicolinate | cytosol | 1.3.1.26 | WP_056848691.1 | -
L-aminoadipate-semialdehyde dehydrogenase (NADH) | L 2 Aminoadipate 6 semialdehyde + H_2O + NAD+ => L 2 Aminoadipate + 2 H+ + NADH | cytosol | 1.2.1.31 | WP_056848120.1 | -
Glutaryl-CoA synthetase | ATP + CoA + Glutarate => ADP + Glutaryl-CoA mitochondria + Phosphate | cytosol | 6.2.1.6 | WP_056848721.1 | -
ODH2E | 2 Oxoadipate + CoA + NAD+ => CO_2 + Glutaryl-CoA mitochondria + NADH | cytosol | - | WP_056848444.1 | -

Genes: WP_056848120.1, WP_056849670.1, WP_056851852.1, WP_056848366.1, WP_056848974.1, WP_056850254.1, WP_056848305.1, WP_056848691.1, WP_056849191.1, WP_056851708.1, WP_056848721.1, WP_029289075.1, WP_056848444.1